# Pyruvate metabolism - Helicobacter pylori UM032
KEGG pathway hpyr00620
Organism: Helicobacter pylori UM032 (Prokaryotes > Bacteria > Campylobacterota > Helicobacter)
Projected from a reference pathway through KEGG orthologs, so not all of it need apply to this organism.
Class: Metabolism > Carbohydrate metabolism

Reactions
  Pyruvate <=> Acetyl-CoA. 2 Reduced ferredoxin + Acetyl-CoA + CO2 + 2 H+ <=> 2 Oxidized ferredoxin + Pyruvate + CoA (R01196, EC 1.2.7.1, 1.2.7.11). Catalysed by pyruvate ferredoxin oxidoreductase alpha subunit: K747_05490; pyruvate ferredoxin oxidoreductase beta subunit: K747_05485; pyruvate ferredoxin oxidoreductase delta subunit: porD (K747_05495); pyruvate ferredoxin oxidoreductase gamma subunit: porC (K747_05500); 2-oxoglutarate/2-oxoacid ferredoxin oxidoreductase subunit alpha: K747_07025; 2-oxoglutarate/2-oxoacid ferredoxin oxidoreductase subunit beta: K747_07030.
  Pyruvate <=> Acetyl-CoA. Pyruvate + CoA + Oxidized flavodoxin <=> Acetyl-CoA + CO2 + Reduced flavodoxin (R10866, EC 1.2.8.1). Catalysed by pyruvate synthase (flavodoxin) subunit A: K747_05490; pyruvate synthase (flavodoxin) subunit B: K747_05485; pyruvate synthase (flavodoxin) subunit C: porC; pyruvate synthase (flavodoxin) subunit D: porD.
  Acetyl-CoA <=> Acetyl phosphate. Acetyl-CoA + Orthophosphate <=> CoA + Acetyl phosphate (R00230, EC 2.3.1.8). Catalysed by phosphate acetyltransferase: K747_06400.
  Pyruvate <=> Phosphoenolpyruvate. ATP + Pyruvate + H2O <=> AMP + Phosphoenolpyruvate + Orthophosphate (R00199, EC 2.7.9.2). Catalysed by pyruvate, water dikinase: K747_09125.
  Acetate <=> Acetyl adenylate. ATP + Acetate <=> Diphosphate + Acetyl adenylate (R00316, EC 6.2.1.1). Catalysed by acetyl-CoA synthetase: K747_10705.
  Acetyl adenylate <=> Acetyl-CoA. Acetyl adenylate + CoA <=> AMP + Acetyl-CoA (R00236, EC 6.2.1.1). Catalysed by acetyl-CoA synthetase: K747_10705.
  Acetyl-CoA => Acetoacetyl-CoA. 2 Acetyl-CoA <=> CoA + Acetoacetyl-CoA (R00238, EC 2.3.1.9). Catalysed by acetyl-CoA C-acetyltransferase: K747_07550.
  Acetyl-CoA => Malonyl-CoA. ATP + Acetyl-CoA + HCO3- <=> ADP + Orthophosphate + Malonyl-CoA (R00742, EC 6.4.1.2). Catalysed by acetyl-CoA carboxylase, biotin carboxylase subunit: K747_05625; acetyl-CoA carboxylase carboxyl transferase subunit alpha: K747_06855; acetyl-CoA carboxylase carboxyl transferase subunit beta: K747_06165; acetyl-CoA carboxylase biotin carboxyl carrier protein: K747_05630.
  (R)-Lactate => Pyruvate. (R)-Lactate + Acceptor <=> Pyruvate + Reduced acceptor (R00297, EC 1.1.99.6). Catalysed by D-lactate dehydrogenase: K747_04915.
  (S)-Malate <=> Fumarate. (S)-Malate <=> Fumarate + H2O (R01082, EC 4.2.1.2). Catalysed by fumarate hydratase, class II: fumC (K747_04395).
  Fumarate => Succinate. Quinone + Succinate <=> Hydroquinone + Fumarate (R02164, EC 1.3.5.1). Catalysed by succinate dehydrogenase flavoprotein subunit: K747_09610; succinate dehydrogenase iron-sulfur subunit: frdB (K747_09605); succinate dehydrogenase subunit C: K747_09615.
  (S)-Malate <=> Oxaloacetate. (S)-Malate + FAD <=> Oxaloacetate + FADH2 (R01257, EC 1.1.5.4). Catalysed by malate dehydrogenase (quinone): K747_09045.
  Ethanol <=> Acetaldehyde. Ethanol + NADP+ <=> Acetaldehyde + NADPH + H+ (R00746, EC 1.1.1.2). Catalysed by alcohol dehydrogenase (NADP+): K747_05525.
  (R)-S-Lactoylglutathione => (R)-Lactate. (R)-S-Lactoylglutathione + H2O <=> Glutathione + (R)-Lactate (R01736, EC 3.1.2.6). Catalysed by hydroxyacylglutathione hydrolase: K747_11365.

Compounds on the reference map, across all species
Pyruvate; Acetyl-CoA; Acetate; Oxaloacetate; Succinate; Formate; Thiamin diphosphate; Phosphoenolpyruvate; Malonyl-CoA; Acetaldehyde; Fumarate; (S)-Malate; (S)-Lactate; Acetyl phosphate; (R)-Lactate; Acetoacetyl-CoA; (S)-Lactaldehyde; Ethanol; Methylglyoxal; (R)-Lactaldehyde; (R)-2-Hydroxybutane-1,2,4-tricarboxylate; (R)-2-Ethylmalate; alpha-Isopropylmalate; Acetylenedicarboxylate; (R)-S-Lactoylglutathione; 2-Hydroxyethylenedicarboxylate; 2-(alpha-Hydroxyethyl)thiamine diphosphate; Acetyl adenylate; 2-Propylmalate; Enzyme N6-(lipoyl)lysine; Enzyme N6-(dihydrolipoyl)lysine; [Dihydrolipoyllysine-residue acetyltransferase] S-acetyldihydrolipoyllysine

Modules complete in this genome
  Pyruvate oxidation, pyruvate => acetyl-CoA (M00307)

Related pathways
  Glycolysis / Gluconeogenesis; Citrate cycle (TCA cycle); Fatty acid biosynthesis; Alanine, aspartate and glutamate metabolism; Glycine, serine and threonine metabolism; Valine, leucine and isoleucine biosynthesis; Lysine biosynthesis; Glyoxylate and dicarboxylate metabolism; Propanoate metabolism; Butanoate metabolism; Nicotinate and nicotinamide metabolism
